Biosynthesis of various plant secondary metabolites - Candidatus Bathyarchaeota archaeon BA1
KEGG pathway barc00999
Organism: Candidatus Bathyarchaeota archaeon BA1 (Prokaryotes > Archaea > Bathyarchaeota > unclassified Bathyarchaeota)
Genes are placed on KEGG's reference pathway by orthology. The organism may not use every step.
Only part of this genome's gene assignments is listed here.
Class: Metabolism > Biosynthesis of other secondary metabolites

## Reactions
- L-Methionine => S-Adenosyl-L-methionine. Orthophosphate + Diphosphate + S-Adenosyl-L-methionine <=> ATP + L-Methionine + H2O (R00177, EC 2.5.1.6). Catalysed by S-adenosylmethionine synthetase: mat (AOA65_0310).
